output (mishakula-group/BioEMMA_article): pyrimidine deoxyribonucleotides de novo biosynthesis III
Organism: an organism or community that the file does not name
51 reactions and 23 genes.

1. ATP phosphohydrolase (protein-secreting), EC 7.6.2.2
   H2O + ATP => Phosphate + H+ + ADP  (cytosol)
   Genes: BJKHBEAE_02041 or BJKHBEAE_00548 or BJKHBEAE_01285 or BJKHBEAE_01399 or BJKHBEAE_01718 or BJKHBEAE_02882 or BJKHBEAE_03914 or BJKHBEAE_03972 or BJKHBEAE_04343

2. NAD+ phosphohydrolase, EC 3.6.1.22
   H2O + NAD => 2 H+ + AMP + Nicotinamide ribonucleotide  (cytosol)
   Genes: BJKHBEAE_00833 or BJKHBEAE_01055 or BJKHBEAE_02137 or BJKHBEAE_03453 or BJKHBEAE_04067

3. ATP:2'-deoxy-5-hydroxymethylcytidine-5'-diphosphate phosphotransferase, EC 2.7.4.6
   ATP + 2'-Deoxy-5-hydroxymethylcytidine-5'-diphosphate <=> ADP + 2'-Deoxy-5-hydroxymethylcytidine-5'-triphosphate  (cytosol)
   Genes: BJKHBEAE_01186 or BJKHBEAE_02539

4. ATP:5-hydroxymethyldeoxycytidylate phosphotransferase, EC 2.7.4.12, 2.7.4.13, 2.7.4.9
   ADP + 2'-Deoxy-5-hydroxymethylcytidine-5'-diphosphate <=> H+ + ATP + 5-Hydroxymethyldeoxycytidylate  (cytosol)
   Genes: BJKHBEAE_01371 or BJKHBEAE_02129

5. ATP:UDP phosphotransferase, EC 2.7.4.6
   ATP + UDP <=> ADP + UTP  (cytosol)
   Genes: BJKHBEAE_01186 or BJKHBEAE_02539

6. UTP phosphohydrolase, EC 3.6.1.15
   H2O + UTP => Phosphate + H+ + UDP  (cytosol)

7. Uridine triphosphate pyrophosphohydrolase, EC 3.6.1.23, 3.6.1.9
   H2O + UTP => PPi + 2 H+ + UMP  (cytosol)
   Genes: BJKHBEAE_00833 or BJKHBEAE_01055 or BJKHBEAE_02137 or BJKHBEAE_03453

8. FAD nucleotidohydrolase, EC 3.6.1.23, 3.6.1.9
   H2O + FAD => 2 H+ + AMP + FMN  (cytosol)
   Genes: BJKHBEAE_00833 or BJKHBEAE_01055 or BJKHBEAE_02137 or BJKHBEAE_03453

9. UDP-glucose glucophosphohydrolase, EC 3.6.1.23, 3.6.1.9
   H2O + UDP-glucose => 2 H+ + UMP + Glucose-1-phosphate  (cytosol)
   Genes: BJKHBEAE_00833 or BJKHBEAE_01055 or BJKHBEAE_02137 or BJKHBEAE_03453

10. ATP:GDP phosphotransferase, EC 2.7.4.6
   ATP + GDP <=> ADP + GTP  (cytosol)
   Genes: BJKHBEAE_01186 or BJKHBEAE_02539

11. GTP phosphohydrolase (vesicle-releasing), EC 3.6.1.15
   H2O + GTP => Phosphate + H+ + GDP  (cytosol)

12. GTP diphosphohydrolase (diphosphate-forming), EC 3.6.1.23, 3.6.1.9
   H2O + GTP => PPi + 2 H+ + GMP  (cytosol)
   Genes: BJKHBEAE_00833 or BJKHBEAE_01055 or BJKHBEAE_02137 or BJKHBEAE_03453

13. 3'-phosphoadenylyl-sulfate sulfohydrolase, EC 3.6.1.23, 3.6.1.9
   H2O + 3-phosphoadenylylsulfate => 2 H+ + Adenosine 3-5-bisphosphate + Sulfate  (cytosol)
   Genes: BJKHBEAE_00833 or BJKHBEAE_01055 or BJKHBEAE_02137 or BJKHBEAE_03453

14. Thiamin diphosphate phosphohydrolase, EC 3.6.1.15
   H2O + TPP => Phosphate + 2 H+ + Thiamine phosphate  (cytosol)

15. ATP:dTMP phosphotransferase, EC 2.7.4.12, 2.7.4.13, 2.7.4.9
   H+ + ATP + dTMP <=> ADP + dTDP  (cytosol)
   Genes: BJKHBEAE_01371 or BJKHBEAE_02129

16. ATP:dTDP phosphotransferase, EC 2.7.4.6
   ATP + dTDP <=> ADP + TTP  (cytosol)
   Genes: BJKHBEAE_01186 or BJKHBEAE_02539

17. NUCLEOSIDE-TRIPHOSPHATASE-RXN, EC 3.6.1.15
   H2O + TTP => Phosphate + H+ + dTDP  (cytosol)

18. XTP pyrophosphohydrolase, EC 3.6.1.23, 3.6.1.9
   H2O + XTP => PPi + 2 H+ + XMP  (cytosol)
   Genes: BJKHBEAE_00833 or BJKHBEAE_01055 or BJKHBEAE_02137 or BJKHBEAE_03453

19. Deamino-NAD+ nucleotidohydrolase, EC 3.6.1.22
   H2O + Deamido-NAD => 2 H+ + AMP + Nicotinate ribonucleotide  (cytosol)
   Genes: BJKHBEAE_00833 or BJKHBEAE_01055 or BJKHBEAE_02137 or BJKHBEAE_03453 or BJKHBEAE_04067

20. Dephospho-CoA nucleotidohydrolase, EC 3.6.1.23, 3.6.1.9
   H2O + Dephospho-CoA => 2 H+ + AMP + Phosphopantetheine  (cytosol)
   Genes: BJKHBEAE_00833 or BJKHBEAE_01055 or BJKHBEAE_02137 or BJKHBEAE_03453

21. Dinucleotide nucleotidohydrolase, EC 3.6.1.23, 3.6.1.9
   H2O + Dinucleotide => 2 Mononucleotide  (cytosol)
   Genes: BJKHBEAE_00833 or BJKHBEAE_01055 or BJKHBEAE_02137 or BJKHBEAE_03453

22. ATP:deoxynucleoside-phosphate phosphotransferase, EC 2.7.4.25, 2.7.4.14, 2.7.4.13
   ATP + Deoxynucleoside phosphate <=> ADP + Deoxynucleoside diphosphate  (cytosol)
   Genes: BJKHBEAE_01371

23. nucleoside-triphosphatase (XTP), EC 3.6.1.15
   H2O + XTP => Phosphate + H+ + XDP  (cytosol)

24. inosine triphosphate pyrophosphatase, EC 3.6.1.23, 3.6.1.9
   H2O + 6-Thioinosine-5'-triphosphate => PPi + H+ + 6-Thioinosine 5'-monophosphate  (cytosol)
   Genes: BJKHBEAE_00833 or BJKHBEAE_01055 or BJKHBEAE_02137 or BJKHBEAE_03453

25. ATP:nucleoside-diphosphate phosphotransferase, EC 2.7.4.6
   ATP + NDP <=> ADP + NTP  (cytosol)
   Genes: BJKHBEAE_01186 or BJKHBEAE_02539

26. NTP phosphohydrolase, EC 3.6.1.15
   H2O + NTP => Phosphate + H+ + NDP  (cytosol)

27. CTP phosphohydrolase, EC 3.6.1.15
   H2O + CTP => Phosphate + H+ + CDP  (cytosol)

28. ATP:CDP phosphotransferase, EC 2.7.4.6
   ATP + CDP <=> ADP + CTP  (cytosol)
   Genes: BJKHBEAE_01186 or BJKHBEAE_02539

29. 2'-Deoxycytidine diphosphate:oxidized-thioredoxin 2'-oxidoreductase, EC 1.17.4.1
   CDP + trdrd => H2O + dCDP + trdox  (cytosol)
   Genes: (BJKHBEAE_00729 or BJKHBEAE_01073 or BJKHBEAE_04273) and (BJKHBEAE_00730 or BJKHBEAE_01072)

30. ATP:dCDP phosphotransferase, EC 2.7.4.6
   ATP + dCDP <=> ADP + dCTP  (cytosol)
   Genes: BJKHBEAE_01186 or BJKHBEAE_02539

31. nucleoside triphosphate phosphohydrolase, EC 3.6.1.15
   H2O + dCTP => Phosphate + H+ + dCDP  (cytosol)

32. 2'-Deoxyribonucleoside diphosphate:oxidized-thioredoxin 2'-oxidoreductase, EC 1.17.4.1
   H2O + trdox + 2'-Deoxyribonucleoside diphosphate <=> trdrd + Ribonucleoside diphosphate  (cytosol)
   Genes: (BJKHBEAE_00729 or BJKHBEAE_01073 or BJKHBEAE_04273) and (BJKHBEAE_00730 or BJKHBEAE_01072)

33. 2'-Deoxyadenosine 5'-diphosphate:oxidized-thioredoxin 2'-oxidoreductase, EC 1.17.4.1
   ADP + trdrd => H2O + dADP + trdox  (cytosol)
   Genes: (BJKHBEAE_00729 or BJKHBEAE_01073 or BJKHBEAE_04273) and (BJKHBEAE_00730 or BJKHBEAE_01072)

34. ATP:dADP phosphotransferase, EC 2.7.4.6
   ATP + dADP <=> ADP + dATP  (cytosol)
   Genes: BJKHBEAE_01186 or BJKHBEAE_02539

35. nucleoside triphosphate phosphohydrolase, EC 3.6.1.15
   H2O + dATP => Phosphate + H+ + dADP  (cytosol)

36. 2'-Deoxyguanosine 5'-diphosphate:oxidized-thioredoxin 2'-oxidoreductase, EC 1.17.4.1
   GDP + trdrd => H2O + dGDP + trdox  (cytosol)
   Genes: (BJKHBEAE_00729 or BJKHBEAE_01073 or BJKHBEAE_04273) and (BJKHBEAE_00730 or BJKHBEAE_01072)

37. ATP:dGDP phosphotransferase, EC 2.7.4.6
   ATP + dGDP <=> ADP + dGTP  (cytosol)
   Genes: BJKHBEAE_01186 or BJKHBEAE_02539

38. 2'-Deoxyguanosine 5'-triphosphate diphosphohydrolase, EC 3.6.1.23, 3.6.1.9
   H2O + dGTP => PPi + 2 H+ + dGMP  (cytosol)
   Genes: BJKHBEAE_00833 or BJKHBEAE_01055 or BJKHBEAE_02137 or BJKHBEAE_03453

39. ATP:(d)GMP phosphotransferase, EC 2.7.4.12, 2.7.4.13, 2.7.4.9
   H+ + ATP + dGMP <=> ADP + dGDP  (cytosol)
   Genes: BJKHBEAE_01371 or BJKHBEAE_02129

40. nucleoside triphosphate phosphohydrolase, EC 3.6.1.15
   H2O + dGTP => Phosphate + H+ + dGDP  (cytosol)

41. 2'-Deoxyuridine 5'-diphosphate:oxidized-thioredoxin 2'-oxidoreductase, EC 1.17.4.1
   UDP + trdrd => H2O + dUDP + trdox  (cytosol)
   Genes: (BJKHBEAE_00729 or BJKHBEAE_01073 or BJKHBEAE_04273) and (BJKHBEAE_00730 or BJKHBEAE_01072)

42. ATP:dUMP phosphotransferase, EC 2.7.4.12, 2.7.4.13, 2.7.4.9
   H+ + ATP + dUMP <=> ADP + dUDP  (cytosol)
   Genes: BJKHBEAE_01371

43. ATP:dUDP phosphotransferase, EC 2.7.4.6
   ATP + dUDP <=> ADP + dUTP  (cytosol)
   Genes: BJKHBEAE_01186 or BJKHBEAE_02539

44. dUTP nucleotidohydrolase, EC 3.6.1.23, 3.6.1.9
   H2O + dUTP => PPi + 2 H+ + dUMP  (cytosol)
   Genes: BJKHBEAE_00833 or BJKHBEAE_01055 or BJKHBEAE_02137 or BJKHBEAE_03453

45. dUTP nucleotidohydrolase, EC 3.6.1.15
   H2O + dUTP => Phosphate + H+ + dUDP  (cytosol)

46. ITP phosphohydrolase, EC 3.6.1.15
   H2O + ITP => Phosphate + H+ + IDP  (cytosol)

47. ATP:IDP phosphotransferase, EC 2.7.4.6
   ATP + IDP <=> ADP + ITP  (cytosol)
   Genes: BJKHBEAE_01186 or BJKHBEAE_02539

48. Inosine 5'-triphosphate pyrophosphohydrolase, EC 3.6.1.23, 3.6.1.9
   H2O + ITP => PPi + 2 H+ + IMP  (cytosol)
   Genes: BJKHBEAE_00833 or BJKHBEAE_01055 or BJKHBEAE_02137 or BJKHBEAE_03453

49. ATP:dIDP phosphotransferase, EC 2.7.4.6
   ATP + dIDP <=> ADP + dITP  (cytosol)
   Genes: BJKHBEAE_01186 or BJKHBEAE_02539

50. 2'-Deoxyinosine-5'-triphosphate pyrophosphohydrolase, EC 3.6.1.23, 3.6.1.9
   H2O + dITP => PPi + 2 H+ + dIMP  (cytosol)
   Genes: BJKHBEAE_00833 or BJKHBEAE_01055 or BJKHBEAE_02137 or BJKHBEAE_03453

51. nucleoside-triphosphatase (dITP), EC 3.6.1.15
   H2O + dITP => Phosphate + H+ + dIDP  (cytosol)